gluconeogenesis II (Methanobacterium thermoautotrophicum) in Pseudomonas putida KT2440
Subsystem of RA7 (SystemsBioinformatics/pub-data), a genome-scale metabolic model of Pseudomonas putida KT2440. It holds 8 reactions and 11 genes.

- D-glyceraldehyde 3-phosphate ⇌ glycerone phosphate in the system. triosephosphate isomerase;triose-phosphate isomerase;D-glyceraldehyde-3-phosphate aldose-ketose-isomerase;triose phosphate isomerase (EC 5.3.1.1), encoded by PP_4715.
- hydrogencarbonate + H+ ⇌ CO2 + H2O in the system. carbonate dehydratase;beta-carbonic anhydrase (EC 4.2.1.1), encoded by PP_0100. PMID 2433278.
- 2-phospho-D-glycerate ⇌ 3-phospho-D-glycerate in the system. 2,3-bisphosphoglycerate-independent phosphoglycerate mutase;cofactor-independent phosphoglycerate mutase;2,3-bisphosphoglycerate-dependent phosphoglycerate mutase (EC 5.4.2.12), encoded by PP_5056.
- D-glucose-6-phosphate ⇌ beta-D-fructofuranose 6-phosphate in the system. phosphoglucose isomerase;glucose-6-phosphate isomerase;Glucose-6-phosphate isomerase;glucose 6-phosphate isomerase;phosphohexose isomerase (EC 5.3.1.9), encoded by PP_1808 or PP_4701.
- 2-phospho-D-glycerate ⇌ phosphoenolpyruvate + H2O in the system. enolase;phosphoglycerate enolase;phosphopyruvate hydratase (EC 4.2.1.11), encoded by PP_1612.
- hydrogencarbonate + phosphoenolpyruvate → oxaloacetate + phosphate in the system. phosphoenolpyruvate carboxylase (EC 4.1.1.31), encoded by PP_1505.
- ADP + phosphoenolpyruvate + H+ → ATP + pyruvate in the system. pyruvate kinase (EC 2.7.1.40), encoded by PP_1362 or PP_4301.
- ATP + hydrogencarbonate + pyruvate → ADP + oxaloacetate + H+ + phosphate in the system. pyruvate carboxylase (EC 6.4.1.1), encoded by PP_5346 or PP_5347.

Genes: PP_4715, PP_0100, PP_5346, PP_5347, PP_5056, PP_1505, PP_1808, PP_4701, PP_1612, PP_1362, PP_4301